One subsystem of iCHOv1 (SBRG/bigg_models_data), a genome-scale metabolic model of an organism or community that the file does not name: 32 reactions and 36 genes.

1. lactaldehyde dehydrogenase, mitochondrial, EC 1.2.1.23, 1.2.1.3
   H2O + NAD(1-) + (R)-lactaldehyde => 2 H+ + NADH(2-) + (R)-lactate  (mitochondrion)
   Genes: (100765516) or (100772225)

2. L-lactate dehydrogenase, EC 1.1.1.27
   NAD(1-) + (S)-lactate <=> H+ + NADH(2-) + pyruvate  (mitochondrion)
   Genes: 100689064

3. pyruvate carboxylase, EC 6.4.1.1
   ATP(4-) + Bicarbonate + pyruvate => H+ + ADP(3-) + phosphate + Oxaloacetate  (mitochondrion)
   Genes: 100758970

4. lactaldehyde dehydrogenase, mitochondrial
   H2O + NAD(1-) + (S)-lactaldehyde => 2 H+ + NADH(2-) + (S)-lactate  (mitochondrion)
   Genes: (100765516) or (100772225)

5. malic enzyme (NADP), mitochondrial, EC 1.1.1.40
   NADP(-3) + (S)-malate(2-) => NADPH(-4) + CO2 + pyruvate  (mitochondrion)
   Genes: (100764482) or (100771311)

6. methylglyoxal synthase, EC 4.2.3.3
   Dihydroxyacetone phosphate => phosphate + methylglyoxal  (cytosol)
   Genes: none (spontaneous)

7. D-Lactaldehyde:NAD+ 1-oxidoreductase, EC 1.1.1.78, 1.1.1.79
   H+ + NADH(2-) + methylglyoxal => NAD(1-) + (R)-lactaldehyde  (cytosol)
   Genes: 100751272

8. alcohol dehydrogenase (D-lactaldehyde)
   NAD(1-) + (R)-lactaldehyde => H+ + NADH(2-) + methylglyoxal  (cytosol)
   Genes: (100767633) or (100756617) or (100760081) or (100767061) or (100759210) or (100767929) or (100764101) or (100773005)

9. aldose reductase (methylglyoxal), EC 1.1.1, 1.1.1.-
   H+ + NADPH(-4) + methylglyoxal => NADP(-3) + hydroxyacetone  (cytosol)
   Genes: (100751755) or (100751272) or (100689106)

10. acetol monooxygenase
   O2 + H+ + NADPH(-4) + hydroxyacetone => NADP(-3) + 2 H2O + methylglyoxal  (cytosol)
   Genes: 100765891

11. lactoylglutathione lyase, EC 4.4.1.5
   Reduced glutathione + methylglyoxal => (R)-S-lactoylglutathionate(1-)  (cytosol)
   Genes: 100764266

12. hydroxyacylglutathione hydrolase, EC 3.1.2.6
   H2O + (R)-S-lactoylglutathionate(1-) => H+ + (R)-lactate + Reduced glutathione  (cytosol)
   Genes: (100765715) or (100772931)

13. D-Lactaldehyde:NAD+ oxidoreductase (glutathione-formylating)
   NAD(1-) + Reduced glutathione + (R)-lactaldehyde <=> H+ + NADH(2-) + (R)-S-lactoylglutathionate(1-)  (cytosol)
   Genes: 100767929

14. Propane-1,2-diol:NAD+ 1-oxidoreductase
   H+ + NADH(2-) + (R)-lactaldehyde => NAD(1-) + (R)-propane-1,2-diol  (cytosol)
   Genes: 100751272

15. alcohol dehydrogenase (D-1,2-propanediol), EC 1.1.1.77
   NAD(1-) + (R)-propane-1,2-diol => H+ + NADH(2-) + (R)-lactaldehyde  (cytosol)
   Genes: (100767633) or (100756617) or (100760081) or (100767061) or (100759210) or (100767929) or (100764101) or (100773005)

16. lactaldehyde dehydrogenase, EC 1.2.1.23, 1.2.1.3
   NAD(1-) + H2O + (R)-lactaldehyde => 2 H+ + NADH(2-) + (R)-lactate  (cytosol)
   Genes: (100756470) or (100768227) or (100755596) or (100757658) or (100757371) or (100756509) or (100758951) or (100763332) or (100772304)

17. D-lactate dehydrogenase, EC 1.1.1.28
   NAD(1-) + (R)-lactate <=> H+ + NADH(2-) + pyruvate  (cytosol)
   Genes: 100769710

18. Propane-1,2-diol:NADP+ 1-oxidoreductase, EC 1.1.1
   H+ + NADPH(-4) + (R)-lactaldehyde => NADP(-3) + (R)-propane-1,2-diol  (cytosol)
   Genes: (100689106) or (100757262) or (100689318) or (100751272)

19. malic enzyme (NADP), EC 1.1.1.40
   NADP(-3) + (S)-malate(2-) => NADPH(-4) + CO2 + pyruvate  (cytosol)
   Genes: 100767908

20. acetone monooxygenase
   O2 + H+ + NADPH(-4) + Acetone => NADP(-3) + H2O + hydroxyacetone  (cytosol)
   Genes: 100765891

21. aldose reductase (acetol)
   H+ + NADPH(-4) + hydroxyacetone => NADP(-3) + (S)-propane-1,2-diol  (cytosol)
   Genes: (100751755) or (100751272) or (100689106)

22. alcohol dehydrogenase (L-1,2-propanediol)
   NAD(1-) + (S)-propane-1,2-diol => H+ + NADH(2-) + (S)-lactaldehyde  (cytosol)
   Genes: (100767633) or (100756617) or (100760081) or (100767061) or (100759210) or (100767929) or (100764101) or (100773005)

23. alcohol dehydrogenase (L-lactaldehyde), EC 1.1.1.21, 1.1.1.6, 1.1.1.78
   NAD(1-) + (S)-lactaldehyde => H+ + NADH(2-) + methylglyoxal  (cytosol)
   Genes: (100767633) or (100756617) or (100760081) or (100767061) or (100759210) or (100767929) or (100764101) or (100773005)

24. D-lactaldehyde dehydrogenase
   NADP(-3) + (R)-lactaldehyde <=> H+ + NADPH(-4) + methylglyoxal  (cytosol)
   Genes: 100752744

25. lactaldehyde dehydrogenase, EC 1.2.1.22
   NAD(1-) + H2O + (S)-lactaldehyde => 2 H+ + NADH(2-) + (S)-lactate  (cytosol)
   Genes: (100756470) or (100768227) or (100755596) or (100757658) or (100757371) or (100756509) or (100758951) or (100763332) or (100772304)

26. methyglyoxylate synthase 2 (from g3p)
   Glyceraldehyde 3-phosphate => phosphate + methylglyoxal  (cytosol)
   Genes: none (spontaneous)

27. acetyl-CoA hydrolase
   H2O + Acetyl-CoA => H+ + CoA + acetate  (cytosol)
   Genes: 100752768

28. hydroxyacylglutathione hydrolase, mitochondrial, EC 3.1.2.6
   H2O + (R)-S-lactoylglutathionate(1-) => H+ + (R)-lactate + Reduced glutathione  (mitochondrion)
   Genes: 100765715

29. malic enzyme (NAD), mitochondrial, EC 1.1.1.38, 1.1.1.39
   NAD(1-) + (S)-malate(2-) => NADH(2-) + CO2 + pyruvate  (mitochondrion)
   Genes: 100771311

30. oxaloacetate decarboxylase, EC 1.1.1.38, 1.1.1.40, 4.1.1.3
   H+ + Oxaloacetate => CO2 + pyruvate  (cytosol)

31. Acetyl-CoA hydrolase Pyruvate metabolism EC:3.1.2.1
   H2O + Acetyl-CoA => H+ + CoA + acetate  (mitochondrion)

32. Transport reaction
   dUMP [mitochondrion] => dUMP [cytosol]

Genes: 100767633, 100756617, 100760081, 100767061, 100759210, 100767929, 100764101, 100773005, 100751272, 100756470, 100768227, 100755596, 100757658, 100757371, 100756509, 100758951, 100763332, 100772304, 100765516, 100772225, 100689064, 100764482, 100771311, 100689106, 100757262, 100689318, 100752768, 100765891, 100751755, 100765715, 100772931, 100769710, 100764266, 100767908, 100758970, 100752744

Subsystem: PYRUVATE METABOLISM